# De Novo Triacylglycerol Biosynthesis TG(18:1(11Z)/20:0/18:1(11Z)) (SMP0154758)

Organism: Bos taurus
Category: Metabolite Pathway / Metabolic
Propagated by homology from SMP0021726

## Description
A triglyceride (TG, triacylglycerol, TAG, or triacylglyceride) is an ester derived from glycerol and three fatty acids. Triglycerides are the main constituents of body fat in humans and other animals, as well as vegetable fat. They are also present in the blood to enable the bidirectional transference of adipose fat and blood glucose from the liver, and are a major component of human skin oils. (Wikipedia) De novo biosynthesis of triglycerides is also known as the phosphatidic acid pathway, and it is mainly associated with the liver and adipose tissue. All membrane-localized enzymes are coloured dark green in the image. First, dihydroxyacetone phosphate (or glycerone phosphate) from glycolysis is used by the cytosolic enzyme glycerol-3-phosphate dehydrogenase [NAD(+)] to synthesize sn-glycerol 3-phosphate. Second, the mitochondrial outer membrane enzyme glycerol-3-phosphate acyltransferase esterifies an acyl-group to the sn-1 position of sn-glycerol 3-phosphate to form 1-acyl-sn-glycerol 3-phosphate (lysophosphatidic acid or LPA). The next three steps are localized to the endoplasmic reticulum membrane. The enzyme 1-acyl-sn-glycerol-3-phosphate acyltransferase converts LPA into phosphatidic acid (1,2-diacyl-sn-glycerol 3-phosphate) by esterifying an acyl-group to the sn-2 position of the glycerol backbone. Next, magnesium-dependent phosphatidate phosphatase catalyzes the conversion of phosphatidic acid into diacylglycerol. Last, the enzyme diacylglycerol O-acyltransferase synthesizes triacylglycerol from diacylglycerol and a fatty acyl-CoA.

## Reactions among these elements
1. Dihydroxyacetone phosphate + NADH => Glycerol 3-phosphate + NAD; catalyst: Glycerol-3-phosphate dehydrogenase [NAD(+)], cytoplasmic (GPD1)
2. cis-Vaccenoyl-CoA + Glycerol 3-phosphate => Coenzyme A + LysoPA(18:1(11Z)/0:0); catalyst: Glycerol-3-phosphate acyltransferase (GNPAT), glycerol-3-phosphate acyltransferase
3. LysoPA(18:1(11Z)/0:0) + Eicosanoyl-CoA => Coenzyme A + PA(18:1(11Z)/20:0); catalyst: 1-Acyl-sn-glycerol-3-phosphate acyltransferase (AGPAT1)
4. PA(18:1(11Z)/20:0) + Water => DG(18:1(11Z)/20:0/0:0) + Phosphate; catalyst: Phosphatidate phosphatase
5. DG(18:1(11Z)/20:0/0:0) + cis-Vaccenoyl-CoA => TG(18:1(11Z)/20:0/18:1(11Z)) + Coenzyme A; catalyst: Diacylglycerol O-acyltransferase

## Proteins
Glycerol-3-phosphate dehydrogenase [NAD(+)], cytoplasmic (GPD1, Q5EA88)

## Metabolites
cis-Vaccenoyl-CoA; Coenzyme A; DG(18:1(11Z)/20:0/0:0); Dihydroxyacetone phosphate; Eicosanoyl-CoA; Glycerol 3-phosphate; Hydrogen Ion; LysoPA(18:1(11Z)/0:0); NAD; NADH; PA(18:1(11Z)/20:0); Phosphate; TG(18:1(11Z)/20:0/18:1(11Z)); Water

## References
PMID 16305752, PMID 16276094, PMID 11860120, PMID 19393038, PMID 11827942, PMID 12077321